Organism: Homo sapiens
Category: Metabolic

Description:
A triglyceride (TG, triacylglycerol, TAG, or triacylglyceride) is an ester derived from glycerol and three fatty acids. Triglycerides are the main constituents of body fat in humans and other animals, as well as vegetable fat. They are also present in the blood to enable the bidirectional transference of adipose fat and blood glucose from the liver, and are a major component of human skin oils. (Wikipedia) De novo biosynthesis of triglycerides is also known as the phosphatidic acid pathway, and it is mainly associated with the liver and adipose tissue. All membrane-localized enzymes are coloured dark green in the image. First, dihydroxyacetone phosphate (or glycerone phosphate) from glycolysis is used by the cytosolic enzyme glycerol-3-phosphate dehydrogenase [NAD(+)] to synthesize sn-glycerol 3-phosphate. Second, the mitochondrial outer membrane enzyme glycerol-3-phosphate acyltransferase esterifies an acyl-group to the sn-1 position of sn-glycerol 3-phosphate to form 1-acyl-sn-glycerol 3-phosphate (lysophosphatidic acid or LPA). The next three steps are localized to the endoplasmic reticulum membrane. The enzyme 1-acyl-sn-glycerol-3-phosphate acyltransferase converts LPA into phosphatidic acid (1,2-diacyl-sn-glycerol 3-phosphate) by esterifying an acyl-group to the sn-2 position of the glycerol backbone. Next, magnesium-dependent phosphatidate phosphatase catalyzes the conversion of phosphatidic acid into diacylglycerol. Last, the enzyme diacylglycerol O-acyltransferase synthesizes triacylglycerol from diacylglycerol and a fatty acyl-CoA.

Proteins:
Glycerol-3-phosphate acyltransferase 1, mitochondrial (GPAM, Q9HCL2); Glycerol-3-phosphate dehydrogenase [NAD(+)], cytoplasmic (GPD1, P21695); 1-acyl-sn-glycerol-3-phosphate acyltransferase alpha (AGPAT1, Q99943); Diacylglycerol O-acyltransferase 1 (DGAT1, O75907); Phosphatidate phosphatase LPIN1 (LPIN1, Q14693)

Metabolites:
Coenzyme A; DG(18:0/20:3(8Z,11Z,14Z)/0:0); Dihomo-gamma-Linolenoyl-CoA; Dihydroxyacetone phosphate; Eicosatetraenoyl-CoA; Glycerol 3-phosphate; Hydrogen Ion; LPA(18:0/0:0); NAD; NADH; PA(18:0/20:3(8Z,11Z,14Z)); Phosphate; Stearoyl-CoA; TG(18:0/20:3(8Z,11Z,14Z)/20:4(8Z,11Z,14Z,17Z)); Water

Steps:
1. NADH + Dihydroxyacetone phosphate + Hydrogen Ion => NAD + Glycerol 3-phosphate; catalyst: Glycerol-3-phosphate dehydrogenase [NAD(+)], cytoplasmic (GPD1)
2. Stearoyl-CoA + Glycerol 3-phosphate => Coenzyme A + LPA(18:0/0:0); catalyst: Glycerol-3-phosphate acyltransferase 1, mitochondrial (GPAM)
3. LPA(18:0/0:0) + Dihomo-gamma-Linolenoyl-CoA => Coenzyme A + PA(18:0/20:3(8Z,11Z,14Z)); catalyst: 1-acyl-sn-glycerol-3-phosphate acyltransferase alpha (AGPAT1)
4. Water + PA(18:0/20:3(8Z,11Z,14Z)) => DG(18:0/20:3(8Z,11Z,14Z)/0:0) + Phosphate; catalyst: Phosphatidate phosphatase LPIN1 (LPIN1)
5. DG(18:0/20:3(8Z,11Z,14Z)/0:0) + Eicosatetraenoyl-CoA => Coenzyme A + TG(18:0/20:3(8Z,11Z,14Z)/20:4(8Z,11Z,14Z,17Z)); catalyst: Diacylglycerol O-acyltransferase 1 (DGAT1)

Linked pathways:
Glycolysis via Dihydroxyacetone phosphate

References:
PMID 18238778, PMID 21873652, PMID 16214399, PMID 8944226, PMID 24549054, PMID 7772607, PMID 14702039, PMID 17974005

Pathway: De Novo Triacylglycerol Biosynthesis TG(18:0/20:3(8Z,11Z,14Z)/20:4(8Z,11Z,14Z,17Z)) (SMP0033004, PW033906)